luteolin triglucuronide degradation in an organism or community that the file does not name
Subsystem of B_producta (DriesClose/Validation-PaRMMoSaHN), a genome-scale metabolic model of an organism or community that the file does not name. It holds 5 reactions and 2 genes.

1. methanol:hydrogen-peroxide oxidoreductase, EC 1.11.1.6, 1.11.1.21
   H2O2 + Methanol -> 2 H2O + Formaldehyde  (cytosol)
   Genes: OCPOBL_02500
   KEGG R00602; MetaNetX MNXR103159

2. beta-D-glucuronoside glucuronosohydrolase, EC 3.2.1.31
   H2O + Luteolin 7-O-[beta-D-glucuronosyl-(1->2)-beta-D-glucuronide]-4'-O-beta-D- glucuronide -> Glucuronate + Luteolin 7-O-beta-D-diglucuronide  (cytosol)
   Genes: OCPOBL_18500
   KEGG R08127; MetaNetX MNXR111706

3. SN38 glucuronide glucuronosohydrolase, EC 3.2.1.31
   H2O + SN-38G -> Glucuronate + SN-38  (cytosol)
   Genes: OCPOBL_18500
   KEGG R08260; MetaNetX MNXR111815

4. beta-D-glucuronoside glucuronosohydrolase, EC 3.2.1.31
   H2O + Luteolin 7-O-[beta-D-glucuronosyl-(1->2)-beta-D-glucuronide]-4'-O-beta-D- glucuronide -> Luteolin 7-O-beta-D-diglucuronide + beta-D-Glucuronic acid  (cytosol)
   Genes: OCPOBL_18500

5. SN38 glucuronide glucuronosohydrolase, EC 3.2.1.31
   H2O + SN-38G -> SN-38 + beta-D-Glucuronic acid  (cytosol)
   Genes: OCPOBL_18500

Genes: OCPOBL_02500, OCPOBL_18500